Sulfur metabolism in Escherichia fergusonii (strain ATCC 35469 / DSM 13698 / CDC 0568-73)
Subsystem of Path2Models BMID000000141361, a genome-scale metabolic model of Escherichia fergusonii (strain ATCC 35469 / DSM 13698 / CDC 0568-73). It holds 16 reactions and 27 genes.
The model assigns no subsystems; reactions are grouped by the KEGG pathway of their KEGG reaction, so a group may be only a fragment of its pathway. Arrows are two-way because the pipeline did not curate directions.

reaction | equation | compartment | EC | gene rule | PMID
O3-acetyl-L-serine:hydrogen-sulfide 2-amino-2-carboxyethyltransferase | acetate + L-cysteine zwitterion ⇌ O-acetyl-L-serine zwitterion + hydrogen sulfide | intracellular | 2.5.1.47, 2.5.1.49, 2.5.1.65, 4.2.99.8 | EFER_0752 or EFER_0759 or MetaCyc_GJJM_744_MONOMER or MetaCyc_GJJM_750_MONOMER | -
acetyl-CoA:L-serine O-acetyltransferase | CoA + O-acetyl-L-serine zwitterion ⇌ acetyl-CoA(4-) + L-serine | intracellular | 2.3.1.30 | EFER_3601 or MetaCyc_GJJM_3610_MONOMER | -
O4-succinyl-L-homoserine:hydrogen sulfide S-(3-amino-3-carboxypropyl)transferase | O-succinyl-L-homoserinate(1-) + hydrogen sulfide ⇌ homocysteine zwitterion + succinate(2-) | intracellular | 2.5.1.-, 2.5.1.48, 4.2.99.9 | EFER_3832 | -
Taurine, 2-oxoglutarate:O2 oxidoreductase (sulfite-forming) | CO(2) + ammonioacetaldehyde + succinate(2-) + HSO(3)(-) ⇌ 2-oxoglutarate + taurine + dioxygen | intracellular | 1.14.11.17 | EFER_2651 or MetaCyc_GJJM_2654_MONOMER | -
alkanesulfonate, reduced-FMN:oxygen oxidoreductase | 2 H(+) + H2O + aldehyde + flavin mononucleotide + HSO(3)(-) ⇌ FMNH2 + dioxygen + an alkanesulfonate | intracellular | 1.14.14.5 | MetaCyc_GJJM_1071_MONOMER | -
hydrogen-sulfide:NADP+ oxidoreductase | 3 H2O + 3 NADP(+) + hydrogen sulfide ⇌ 3 H(+) + 3 NADPH + HSO(3)(-) | intracellular | 1.8.1.2, 1.8.2.2 | EFER_0298 or EFER_0299 or MetaCyc_GJJM_295_MONOMER or MetaCyc_GJJM_296_MONOMER | -
adenosine 3',5'-bisphosphate,sulfite:oxidized-thioredoxin oxidoreductase (3'-phosphoadenosine-5'-phosphosulfate -forming) | H(+) + thioredoxin disulfide + adenosine 3',5'-bisphosphate + HSO(3)(-) ⇌ thioredoxin + 3'-phosphoadenosine-5'-phosphosulfate | intracellular | 1.8.4.8 | EFER_0300 or MetaCyc_GJJM_297_MONOMER | -
ATP:adenylylsulfate 3'-phosphotransferase | H(+) + 3'-phosphoadenosine-5'-phosphosulfate + ADP ⇌ adenosine 5'-phosphosulfate + ATP | intracellular | 2.7.1.25 | EFER_0317 or EFER_4274 or MetaCyc_GJJM_311_MONOMER | -
ATP:sulfate adenylyltransferase | H(+) + ATP + sulfate ⇌ diphosphate(3-) + adenosine 5'-phosphosulfate | intracellular | 2.7.7.4 | EFER_0315 or EFER_0316 or MetaCyc_GJJM_309_MONOMER or MetaCyc_GJJM_310_MONOMER | -
3'-Phospho-5'-adenylyl sulfate 3'-phosphohydrolase | H2O + 3'-phosphoadenosine-5'-phosphosulfate ⇌ adenosine 5'-phosphosulfate + phosphate | intracellular | 3.1.3.7 | EFER_4274 or EFER_0317 | -
ADP:sulfate adenylyltransferase | H(+) + sulfate + ADP ⇌ adenosine 5'-phosphosulfate + phosphate | intracellular | 2.7.7.5 | EFER_0315 or EFER_0316 | -
Adenylylsulfate sulfohydrolase | H2O + adenosine 5'-phosphosulfate ⇌ 2 H(+) + AMP + sulfate | intracellular | 3.6.2.1 | EFER_0315 or EFER_0316 | -
Hydrogen-sulfide:ferredoxin oxidoreductase | 8 H(+) + 3 reduced ferredoxin + HSO(3)(-) ⇌ 3 oxidized ferredoxin + 3 H2O + hydrogen sulfide | intracellular | 1.8.7.1 | EFER_0298 or EFER_0299 | -
hydrogen-sulfide:acceptor oxidoreductase | 3 H2O + hydrogen sulfide + an oxidized electron acceptor ⇌ 6 H(+) + AH2 + HSO(3)(-) | intracellular | 1.8.99.1 | EFER_0298 or EFER_0299 | -
thiosulfate:cyanide sulfurtranserase | H(+) + hydrogen cyanide + trioxidosulfanidosulfate(1-) ⇌ H(+) + isothiocyanic acid + HSO(3)(-) | intracellular | 2.8.1.1 | MetaCyc_GJJM_1303_MONOMER or MetaCyc_GJJM_1646_MONOMER or MetaCyc_GJJM_3403_MONOMER | -
Succinyl-CoA:L-homoserine O-succinyltransferase | CoA + O-succinyl-L-homoserinate(1-) ⇌ L-homoserine zwitterion + succinyl-CoA(5-) | intracellular | 2.3.1.46 | EFER_4066 | -

Genes: EFER_0315, EFER_0316, MetaCyc_GJJM_309_MONOMER, MetaCyc_GJJM_310_MONOMER, EFER_0317, EFER_4274, MetaCyc_GJJM_311_MONOMER, EFER_3832, EFER_0752, EFER_0759, MetaCyc_GJJM_744_MONOMER, MetaCyc_GJJM_750_MONOMER, EFER_3601, MetaCyc_GJJM_3610_MONOMER, EFER_4066, EFER_2651, MetaCyc_GJJM_2654_MONOMER, EFER_0300, MetaCyc_GJJM_297_MONOMER, EFER_0298, EFER_0299, MetaCyc_GJJM_295_MONOMER, MetaCyc_GJJM_296_MONOMER, MetaCyc_GJJM_1303_MONOMER, MetaCyc_GJJM_1646_MONOMER, MetaCyc_GJJM_3403_MONOMER, MetaCyc_GJJM_1071_MONOMER